One subsystem of Homo sapiens (draeger-lab/SBTabEditor), a genome-scale metabolic model of Homo sapiens: 2641 reactions and 289 genes (part 1 of 16).

1. 24,25-Dihydroxyvitamin D2 transport from cytoplasm
   24R,25-Dihyoxyvitamin D2 [cytosol] -> 24R,25-Dihyoxyvitamin D2 [extracellular space]
   MetaNetX MNXR94733

2. 24,25-Dihydroxyvitamin D3 transport from cytoplasm
   24R,25-Dihydroxyvitamin D3 [cytosol] -> 24R,25-Dihydroxyvitamin D3 [extracellular space]
   MetaNetX MNXR94734

3. Xenobiotic transport
   2,4 dihydroxy nitrophenol [extracellular space] <-> 2,4 dihydroxy nitrophenol [cytosol]
   MetaNetX MNXR94732

4. 25-hydroxyvitamin D2 transport from cytoplasm
   25-Hydroxyvitamin D2 [cytosol] -> 25-Hydroxyvitamin D2 [extracellular space]
   MetaNetX MNXR94737

5. 25-hydroxyvitamin D3 transport from cytoplasm
   25-Hydroxyvitamin D3 [cytosol] -> 25-Hydroxyvitamin D3 [extracellular space]
   MetaNetX MNXR94739

6. 2-methylcitrate transport via diffusion
   2-Methylcitrate [cytosol] <-> 2-Methylcitrate [extracellular space]
   MetaNetX MNXR94811

7. 3,4-Dihydroxyphenylethyleneglycol transport (diffusion)
   3,4-Dihydroxyphenylethyleneglycol [cytosol] <-> 3,4-Dihydroxyphenylethyleneglycol [extracellular space]
   MetaNetX MNXR94834

8. 3,4-Dihydroxy-L-phenylalanine transport
   3,4-Dihydroxy-L-phenylalanine [extracellular space] <-> 3,4-Dihydroxy-L-phenylalanine [cytosol]
   Genes: SLC16A10
   MetaNetX MNXR94838

9. 3MLDA extracellular transport via diffusion
   3-Methylimidazoleacetic acid [cytosol] <-> 3-Methylimidazoleacetic acid [extracellular space]
   MetaNetX MNXR94920

10. Xenobiotic transport
   4hdebrisoquine c [extracellular space] <-> 4hdebrisoquine c [cytosol]
   MetaNetX MNXR95014

11. 4-methylpentanal transport
   4-Methylpentanal [cytosol] <-> 4-Methylpentanal [extracellular space]
   MetaNetX MNXR95036

12. Xenobiotic transport
   4mtolbutamide c [extracellular space] <-> 4mtolbutamide c [cytosol]
   MetaNetX MNXR95037

13. Xenobiotic transport
   4-Nitrophenyl sulfate [extracellular space] <-> 4-Nitrophenyl sulfate [cytosol]
   MetaNetX MNXR95041

14. Xenobiotic transport
   4-Nitrophenol [extracellular space] <-> 4-Nitrophenol [cytosol]
   MetaNetX MNXR95043

15. 4-Pyridoxal secretion
   4-Pyridoxate [cytosol] + ATP [cytosol] + H2O [cytosol] -> 4-Pyridoxate [extracellular space] + ADP [cytosol] + H+ [cytosol] + Phosphate [cytosol]
   MetaNetX MNXR95053

16. Glucuronidated compound transport
   5alpha-Dihydrotestosterone glucuronide [cytosol] + ATP [cytosol] + H2O [cytosol] -> 5alpha-Dihydrotestosterone glucuronide [extracellular space] + ADP [cytosol] + H+ [cytosol] + Phosphate [cytosol]
   Genes: ABCC1
   MetaNetX MNXR95056

17. Sulfonated testosterone transport
   5alpha-Dihydrotestosterone sulfate [cytosol] <-> 5alpha-Dihydrotestosterone sulfate [extracellular space]
   MetaNetX MNXR95059

18. 5 alpha dihydrotesterone transport
   5alpha-Dihydrotestosterone [extracellular space] <-> 5alpha-Dihydrotestosterone [cytosol]
   MetaNetX MNXR95060

19. 5-Formyltetrahydrofolate Transport via Anion Exchange
   5-Formyltetrahydrofolate [extracellular space] + H2O [cytosol] <-> 5-Formyltetrahydrofolate [cytosol] + H2O [extracellular space]
   Genes: SLC19A1 or SLC19A1

20. Xenobiotic transport
   5homeprazole c [extracellular space] <-> 5homeprazole c [cytosol]
   MetaNetX MNXR95079

21. 5-Hydroxy-L-Tryptophan Secretion via Secretory Vesicle (ATP Driven)
   5-Hydroxy-L-tryptophan [cytosol] + ATP [cytosol] + H2O [cytosol] -> 5-Hydroxy-L-tryptophan [extracellular space] + ADP [cytosol] + H+ [cytosol] + Phosphate [cytosol]
   Genes: SLC18A1 or SLC18A2

22. 5-Methyltetrahydrofolate transport via receptor binding and protolysis
   5-Methyltetrahydrofolate [extracellular space] <-> 5-Methyltetrahydrofolate [cytosol]
   Genes: FOLR1 or FOLR1 or FOLR1 or FOLR1 or FOLR1 or FOLR3 or FOLR1
   MetaNetX MNXR95088

23. 5-Methyltetrahydrofolate Transport via Anion Exchange
   5-Methyltetrahydrofolate [extracellular space] + H2O [cytosol] <-> 5-Methyltetrahydrofolate [cytosol] + H2O [extracellular space]
   Genes: SLC19A1 or SLC19A1

24. 5-methyltetrahydrofolate transport via anion exchange
   5-Methyltetrahydrofolate [extracellular space] + Hydroxide ion [cytosol] <-> 5-Methyltetrahydrofolate [cytosol] + Hydroxide ion [extracellular space]
   MetaNetX MNXR95089

25. Folate transport via anion exchange
   Folate [extracellular space] + Hydroxide ion [cytosol] <-> Folate [cytosol] + Hydroxide ion [extracellular space]
   MetaNetX MNXR99613

26. Folate Transport via Anion Antiport
   Folate [extracellular space] + H2O [cytosol] <-> Folate [cytosol] + H2O [extracellular space]
   Genes: SLC19A1 or SLC19A1

27. Folate Transport by ABCa11
   ATP [cytosol] + Folate [cytosol] + H2O [cytosol] -> ADP [cytosol] + Folate [extracellular space] + H+ [cytosol] + Phosphate [cytosol]
   Genes: ABCC5 or ABCB4 or ABCC1 or ABCC11 or ABCC2 or ABCC4 or ABCG2

28. Folate transport via proton simport
   Folate [extracellular space] + H+ [extracellular space] -> Folate [cytosol] + H+ [cytosol]
   Genes: SLC46A1
   MetaNetX MNXR99612

29. Folate Transport by Oat1
   2-Oxoglutarate [cytosol] + Folate [extracellular space] + Sodium [extracellular space] <-> 2-Oxoglutarate [extracellular space] + Folate [cytosol] + Sodium [cytosol]
   Genes: SLC22A6

30. AKG transport via sodium symport
   2-Oxoglutarate [extracellular space] + 3 Sodium [extracellular space] <-> 2-Oxoglutarate [cytosol] + 3 Sodium [cytosol]
   Genes: SLC13A3 or SLC13A3
   MetaNetX MNXR95662

31. Major Facilitator(MFS) TCDB:2.A.1.13.1
   2-Oxoglutarate [cytosol] + Pyruvate [extracellular space] <-> 2-Oxoglutarate [extracellular space] + Pyruvate [cytosol]
   Genes: SLC16A1
   MetaNetX MNXR105995

32. TCDB:2.A.29.2.4 TCDB:2.A.29.16.1
   2-Oxoglutarate [extracellular space] + Sodium [extracellular space] -> 2-Oxoglutarate [cytosol] + Sodium [cytosol]
   Genes: SLC25A19 or SLC25A21
   MetaNetX MNXR95660

33. Major Facilitator(MFS) TCDB:2.A.1.13.1
   Acetate [cytosol] + 2-Oxoglutarate [extracellular space] <-> Acetate [extracellular space] + 2-Oxoglutarate [cytosol]
   Genes: SLC16A1
   MetaNetX MNXR106003

34. Acetate reversible transport via proton symport
   Acetate [extracellular space] + H+ [extracellular space] <-> Acetate [cytosol] + H+ [cytosol]
   MetaNetX MNXR95429

35. Major Facilitator(MFS) TCDB:2.A.1.13.1
   Acetate [extracellular space] + Acetoacetate [cytosol] <-> Acetate [cytosol] + Acetoacetate [extracellular space]
   Genes: SLC16A1
   MetaNetX MNXR105982

36. Major Facilitator(MFS) TCDB:2.A.1.13.1
   2 Hydroxybutyrate [cytosol] + Acetate [extracellular space] <-> 2 Hydroxybutyrate [extracellular space] + Acetate [cytosol]
   Genes: SLC16A1
   MetaNetX MNXR105989

37. 2 hydroxybutyrate cotransport with proton
   2 Hydroxybutyrate [extracellular space] + H+ [extracellular space] <-> 2 Hydroxybutyrate [cytosol] + H+ [cytosol]
   Genes: SLC16A7 or SLC16A3 or SLC16A1
   MetaNetX MNXR94797

38. Major Facilitator(MFS) TCDB:2.A.1.13.1
   2 Hydroxybutyrate [extracellular space] + Acetoacetate [cytosol] <-> 2 Hydroxybutyrate [cytosol] + Acetoacetate [extracellular space]
   Genes: SLC16A1
   MetaNetX MNXR105987

39. Major Facilitator(MFS) TCDB:2.A.1.13.1
   2 Hydroxybutyrate [cytosol] + Pyruvate [extracellular space] <-> 2 Hydroxybutyrate [extracellular space] + Pyruvate [cytosol]
   Genes: SLC16A1
   MetaNetX MNXR105988

40. Major Facilitator(MFS) TCDB:2.A.1.13.1
   2 Hydroxybutyrate [cytosol] + Formate [extracellular space] <-> 2 Hydroxybutyrate [extracellular space] + Formate [cytosol]
   Genes: SLC16A1
   MetaNetX MNXR105990

41. Major Facilitator(MFS) TCDB:2.A.1.13.1
   2 Hydroxybutyrate [cytosol] + Propionate (n-C3:0) [extracellular space] <-> 2 Hydroxybutyrate [extracellular space] + Propionate (n-C3:0) [cytosol]
   Genes: SLC16A1
   MetaNetX MNXR105991

42. Major Facilitator(MFS) TCDB:2.A.1.13.1
   2 Hydroxybutyrate [cytosol] + L-Lactate [extracellular space] <-> 2 Hydroxybutyrate [extracellular space] + L-Lactate [cytosol]
   Genes: SLC16A1
   MetaNetX MNXR105992

43. Major Facilitator(MFS) TCDB:2.A.1.13.1
   2 Hydroxybutyrate [cytosol] + Butyrate (n-C4:0) [extracellular space] <-> 2 Hydroxybutyrate [extracellular space] + Butyrate (n-C4:0) [cytosol]
   Genes: SLC16A1
   MetaNetX MNXR105993

44. Major Facilitator(MFS) TCDB:2.A.1.13.1
   2 Hydroxybutyrate [cytosol] + Retinoate [extracellular space] <-> 2 Hydroxybutyrate [extracellular space] + Retinoate [cytosol]
   Genes: SLC16A1
   MetaNetX MNXR105994

45. Major Facilitator(MFS) TCDB:2.A.1.13.1
   2 Hydroxybutyrate [cytosol] + 2-Oxoglutarate [extracellular space] <-> 2 Hydroxybutyrate [extracellular space] + 2-Oxoglutarate [cytosol]
   Genes: SLC16A1
   MetaNetX MNXR106011

46. Major Facilitator(MFS) TCDB:2.A.1.13.1
   2 Hydroxybutyrate [cytosol] + (R)-3-Hydroxybutanoate [extracellular space] <-> 2 Hydroxybutyrate [extracellular space] + (R)-3-Hydroxybutanoate [cytosol]
   Genes: SLC16A1
   MetaNetX MNXR106035

47. (R)-3-Hydroxybutanoate transport via H+ symport
   (R)-3-Hydroxybutanoate [extracellular space] + H+ [extracellular space] <-> (R)-3-Hydroxybutanoate [cytosol] + H+ [cytosol]
   MetaNetX MNXR96249

48. Major Facilitator(MFS) TCDB:2.A.1.13.1
   (R)-3-Hydroxybutanoate [cytosol] + Pyruvate [extracellular space] <-> (R)-3-Hydroxybutanoate [extracellular space] + Pyruvate [cytosol]
   Genes: SLC16A1
   MetaNetX MNXR106002

49. Major Facilitator(MFS) TCDB:2.A.1.13.1
   2-Oxoglutarate [extracellular space] + (R)-3-Hydroxybutanoate [cytosol] <-> 2-Oxoglutarate [cytosol] + (R)-3-Hydroxybutanoate [extracellular space]
   Genes: SLC16A1
   MetaNetX MNXR106010

50. Major Facilitator(MFS) TCDB:2.A.1.13.1
   2-Oxoglutarate [extracellular space] + Formate [cytosol] <-> 2-Oxoglutarate [cytosol] + Formate [extracellular space]
   Genes: SLC16A1
   MetaNetX MNXR106004

51. Major Facilitator(MFS) TCDB:2.A.1.13.1
   2-Oxoglutarate [extracellular space] + Propionate (n-C3:0) [cytosol] <-> 2-Oxoglutarate [cytosol] + Propionate (n-C3:0) [extracellular space]
   Genes: SLC16A1
   MetaNetX MNXR106005

52. Major Facilitator(MFS) TCDB:2.A.1.13.1
   Acetoacetate [cytosol] + 2-Oxoglutarate [extracellular space] <-> Acetoacetate [extracellular space] + 2-Oxoglutarate [cytosol]
   Genes: SLC16A1
   MetaNetX MNXR106006

53. Major Facilitator(MFS) TCDB:2.A.1.13.1
   Acetoacetate [cytosol] + Pyruvate [extracellular space] <-> Acetoacetate [extracellular space] + Pyruvate [cytosol]
   Genes: SLC16A1
   MetaNetX MNXR105475

54. Major Facilitator(MFS) TCDB:2.A.1.13.1
   Acetoacetate [cytosol] + Formate [extracellular space] <-> Acetoacetate [extracellular space] + Formate [cytosol]
   Genes: SLC16A1
   MetaNetX MNXR105983

55. Major Facilitator(MFS) TCDB:2.A.1.13.1
   Acetoacetate [cytosol] + Propionate (n-C3:0) [extracellular space] <-> Acetoacetate [extracellular space] + Propionate (n-C3:0) [cytosol]
   Genes: SLC16A1
   MetaNetX MNXR105984

56. Major Facilitator(MFS) TCDB:2.A.1.13.1
   Acetoacetate [cytosol] + L-Lactate [extracellular space] <-> Acetoacetate [extracellular space] + L-Lactate [cytosol]
   Genes: SLC16A1
   MetaNetX MNXR105985

57. Major Facilitator(MFS) TCDB:2.A.1.13.1
   Acetoacetate [cytosol] + Retinoate [extracellular space] <-> Acetoacetate [extracellular space] + Retinoate [cytosol]
   Genes: SLC16A1
   MetaNetX MNXR105986

58. Major Facilitator(MFS) TCDB:2.A.1.13.1
   Acetoacetate [extracellular space] + Butyrate (n-C4:0) [cytosol] <-> Acetoacetate [cytosol] + Butyrate (n-C4:0) [extracellular space]
   Genes: SLC16A1
   MetaNetX MNXR106027

59. Major Facilitator(MFS) TCDB:2.A.1.13.1
   Acetoacetate [extracellular space] + (R)-3-Hydroxybutanoate [cytosol] <-> Acetoacetate [cytosol] + (R)-3-Hydroxybutanoate [extracellular space]
   Genes: SLC16A1
   MetaNetX MNXR106028

60. Acetoacetate transport via proton symport
   Acetoacetate [extracellular space] + H+ [extracellular space] <-> Acetoacetate [cytosol] + H+ [cytosol]
   Genes: SLC16A1 or SLC16A7
   MetaNetX MNXR95207

61. Major Facilitator(MFS) TCDB:2.A.1.13.1
   Acetate [extracellular space] + (R)-3-Hydroxybutanoate [cytosol] <-> Acetate [cytosol] + (R)-3-Hydroxybutanoate [extracellular space]
   Genes: SLC16A1
   MetaNetX MNXR106017

62. Major Facilitator(MFS) TCDB:2.A.1.13.1
   Acetate [cytosol] + Pyruvate [extracellular space] <-> Acetate [extracellular space] + Pyruvate [cytosol]
   Genes: SLC16A1
   MetaNetX MNXR105996

63. Active transport
   Acetate [extracellular space] + Sodium [extracellular space] -> Acetate [cytosol] + Sodium [cytosol]
   MetaNetX MNXR95430

64. Major Facilitator(MFS) TCDB:2.A.1.13.1
   Acetate [extracellular space] + Formate [cytosol] <-> Acetate [cytosol] + Formate [extracellular space]
   Genes: SLC16A1
   MetaNetX MNXR106012

65. Major Facilitator(MFS) TCDB:2.A.1.13.1
   Acetate [extracellular space] + Propionate (n-C3:0) [cytosol] <-> Acetate [cytosol] + Propionate (n-C3:0) [extracellular space]
   Genes: SLC16A1
   MetaNetX MNXR106013

66. Major Facilitator(MFS) TCDB:2.A.1.13.1
   Acetate [extracellular space] + L-Lactate [cytosol] <-> Acetate [cytosol] + L-Lactate [extracellular space]
   Genes: SLC16A1
   MetaNetX MNXR106014

67. Major Facilitator(MFS) TCDB:2.A.1.13.1
   Acetate [extracellular space] + Butyrate (n-C4:0) [cytosol] <-> Acetate [cytosol] + Butyrate (n-C4:0) [extracellular space]
   Genes: SLC16A1
   MetaNetX MNXR106015

68. Major Facilitator(MFS) TCDB:2.A.1.13.1
   Acetate [extracellular space] + Retinoate [cytosol] <-> Acetate [cytosol] + Retinoate [extracellular space]
   Genes: SLC16A1
   MetaNetX MNXR106016

69. Retinoic acid transport
   Retinoate [cytosol] <-> Retinoate [extracellular space]
   MetaNetX MNXR103426

70. Major Facilitator(MFS) TCDB:2.A.1.13.1
   Pyruvate [extracellular space] + Retinoate [cytosol] <-> Pyruvate [cytosol] + Retinoate [extracellular space]
   Genes: SLC16A1
   MetaNetX MNXR106001

71. Major Facilitator (Mfs) Tcdb:2.A.1.13.1
   Formate [cytosol] + Pyruvate [extracellular space] <-> Formate [extracellular space] + Pyruvate [cytosol]
   Genes: SLC16A1
   MetaNetX MNXR105997

72. Major Facilitator(MFS) TCDB:2.A.1.13.1
   Formate [extracellular space] + Propionate (n-C3:0) [cytosol] <-> Formate [cytosol] + Propionate (n-C3:0) [extracellular space]
   Genes: SLC16A1
   MetaNetX MNXR106018

73. Chloride transport via formate countertransport
   Chloride [extracellular space] + 2 Formate [cytosol] -> Chloride [cytosol] + 2 Formate [extracellular space]
   Genes: SLC26A4
   MetaNetX MNXR96761

74. Bicarbonate transport (Cl-/HCO3- exchange)
   Chloride [cytosol] + Bicarbonate [extracellular space] <-> Chloride [extracellular space] + Bicarbonate [cytosol]
   Genes: SLC4A3 or SLC4A9 or SLC4A2 or SLC4A1 or SLC4A3
   MetaNetX MNXR100574

75. Chloride transport via bicarbonate countertransport (2:1)
   2 Chloride [extracellular space] + Bicarbonate [cytosol] -> 2 Chloride [cytosol] + Bicarbonate [extracellular space]
   Genes: SLC26A6 or SLC26A6 or SLC26A6
   MetaNetX MNXR96763

76. K+-Cl- cotransporter (NH4+)
   Chloride [extracellular space] + Ammonium [extracellular space] <-> Chloride [cytosol] + Ammonium [cytosol]
   Genes: SLC12A7 or SLC12A4 or SLC12A6
   MetaNetX MNXR100929

77. K+-Cl- cotransport
   Chloride [extracellular space] + Potassium [extracellular space] <-> Chloride [cytosol] + Potassium [cytosol]
   Genes: SLC12A6 or SLC12A7 or SLC12A5 or SLC12A4
   MetaNetX MNXR100930

78. Bicarbonate transport (HCl/NaHCO3 exchange)
   Chloride [cytosol] + H+ [cytosol] + Bicarbonate [extracellular space] + Sodium [extracellular space] <-> Chloride [extracellular space] + H+ [extracellular space] + Bicarbonate [cytosol] + Sodium [cytosol]
   Genes: SLC4A8 or SLC4A10
   MetaNetX MNXR101904

79. Chloride transport via iodide countertransport
   Chloride [extracellular space] + 2 I c [cytosol] -> Chloride [cytosol] + 2 I c [extracellular space]
   Genes: SLC26A4
   MetaNetX MNXR96765

80. Na+-K+-Cl- cotransport (NH4+)
   2 Chloride [extracellular space] + Sodium [extracellular space] + Ammonium [extracellular space] <-> 2 Chloride [cytosol] + Sodium [cytosol] + Ammonium [cytosol]
   Genes: SLC12A1 or SLC12A2
   MetaNetX MNXR101967

81. Na+-K+-Cl- cotransport
   2 Chloride [extracellular space] + Potassium [extracellular space] + Sodium [extracellular space] <-> 2 Chloride [cytosol] + Potassium [cytosol] + Sodium [cytosol]
   Genes: SLC12A1 or SLC12A2
   MetaNetX MNXR101968

82. Sulfate transport via chloride countertransport (2:1)
   Chloride [cytosol] + 2 Sulfate [extracellular space] -> Chloride [extracellular space] + 2 Sulfate [cytosol]
   Genes: SLC26A6 or SLC26A6 or SLC26A6
   MetaNetX MNXR104462

83. Chloride Transport via Hydroxide Antiport (2:1)
   2 Chloride [extracellular space] + H2O [cytosol] -> 2 Chloride [cytosol] + H2O [extracellular space]
   Genes: SLC26A6 or SLC26A6 or SLC26A6

84. Transport of 3-Ureidopropionate
   N-Carbamoyl-beta-alanine [extracellular space] + Chloride [extracellular space] + 2 Sodium [extracellular space] <-> N-Carbamoyl-beta-alanine [cytosol] + Chloride [cytosol] + 2 Sodium [cytosol]

85. Transport of 3-Ureidopropionate
   N-Carbamoyl-beta-alanine [extracellular space] + H+ [extracellular space] <-> N-Carbamoyl-beta-alanine [cytosol] + H+ [cytosol]

86. Transport of 3-Ureidopropionate
   N-Carbamoyl-beta-alanine [extracellular space] <-> N-Carbamoyl-beta-alanine [cytosol]

87. Betaine Transport by Bgt
   Chloride [extracellular space] + Glycine betaine [extracellular space] + Sodium [extracellular space] <-> Chloride [cytosol] + Glycine betaine [cytosol] + Sodium [cytosol]
   Genes: SLC6A12

88. Major Facilitator(MFS) TCDB:2.A.1.14.6
   Chloride [extracellular space] <-> Chloride [cytosol]
   Genes: CFTR
   Rhea 29823, 29824; MetaNetX MNXR96797

89. GABA Transport by Bgt
   4-Aminobutanoate [extracellular space] + Chloride [extracellular space] + Sodium [extracellular space] <-> 4-Aminobutanoate [cytosol] + Chloride [cytosol] + Sodium [cytosol]
   Genes: SLC6A12

90. GABA Secretion via Secretory Vesicle (ATP Driven)
   4-Aminobutanoate [cytosol] + ATP [cytosol] + H2O [cytosol] -> 4-Aminobutanoate [extracellular space] + ADP [cytosol] + H+ [cytosol] + Phosphate [cytosol]
   Genes: SLC32A1

91. 4 aminobutyrate reversible transport in via proton symport
   4-Aminobutanoate [extracellular space] + H+ [extracellular space] <-> 4-Aminobutanoate [cytosol] + H+ [cytosol]
   Genes: SLC36A1
   Rhea 28915, 28916; MetaNetX MNXR94994

92. HMR 9604
   4-Aminobutanoate [extracellular space] + 2 Chloride [extracellular space] + 3 Sodium [extracellular space] -> 4-Aminobutanoate [cytosol] + 2 Chloride [cytosol] + 3 Sodium [cytosol]
   Genes: SLC6A12

93. Malonate Transport, Antiport with Chloride
   Malonate; propanedioate [cytosol] + Chloride [extracellular space] <-> Malonate; propanedioate [extracellular space] + Chloride [cytosol]

94. Malonate Transport, Antiport with Bicarbonate
   Malonate; propanedioate [cytosol] + Bicarbonate [extracellular space] <-> Malonate; propanedioate [extracellular space] + Bicarbonate [cytosol]

95. HMR 7903
   Malonate; propanedioate [cytosol] <-> Malonate; propanedioate [extracellular space]

96. Bicarbonate transport (Na/HCO3 1:2 cotransport)
   2 Bicarbonate [extracellular space] + Sodium [extracellular space] <-> 2 Bicarbonate [cytosol] + Sodium [cytosol]
   Genes: SLC4A5 or SLC4A4 or SLC4A5 or SLC4A5 or SLC4A5
   MetaNetX MNXR94798

97. Bilirubin beta-diglucuronide transport via bicarbonate countertransport
   Bilirubin beta-diglucuronide [extracellular space] + Bicarbonate [cytosol] <-> Bilirubin beta-diglucuronide [cytosol] + Bicarbonate [extracellular space]
   Genes: SLCO1B1
   MetaNetX MNXR96251

98. Bilirubin beta-diglucuronide transport MDR
   ATP [cytosol] + Bilirubin beta-diglucuronide [cytosol] + H2O [cytosol] -> ADP [cytosol] + Bilirubin beta-diglucuronide [extracellular space] + H+ [cytosol] + Phosphate [cytosol]
   Genes: ABCC2 or ABCC1 or ABCC3
   MetaNetX MNXR96252

99. Resistance-Nodulation-Cell Division (RND) TCDB:2.A.60.1.5
   Bilirubin beta-diglucuronide [extracellular space] + Reduced glutathione [cytosol] + Bicarbonate [cytosol] <-> Bilirubin beta-diglucuronide [cytosol] + Reduced glutathione [extracellular space] + Bicarbonate [extracellular space]
   Genes: SLCO1B1
   MetaNetX MNXR106096

100. Organic anion transporter 5 Utilized transport
   Bilirubin beta-diglucuronide [extracellular space] <-> Bilirubin beta-diglucuronide [cytosol]
   Genes: SLC22A10
   MetaNetX MNXR96253

101. Resistance-Nodulation-Cell Division (RND) TCDB:2.A.60.1.14
   Cholate c [extracellular space] + Reduced glutathione [cytosol] + Bicarbonate [cytosol] <-> Cholate c [cytosol] + Reduced glutathione [extracellular space] + Bicarbonate [extracellular space]
   Genes: SLCO1A2
   MetaNetX MNXR106036

102. Cholate transport via bicarbonate countertransport
   Cholate c [extracellular space] + Bicarbonate [cytosol] <-> Cholate c [cytosol] + Bicarbonate [extracellular space]
   Genes: SLCO1A2 or SLCO1B1
   MetaNetX MNXR96694

103. ABC bile acid transporter
   ATP [cytosol] + Cholate c [cytosol] + H2O [cytosol] -> ADP [cytosol] + Cholate c [extracellular space] + H+ [cytosol] + Phosphate [cytosol]
   Genes: ABCC3 or ABCC3 or ABCB11 or ABCC3
   Rhea 50048, 50049; MetaNetX MNXR96696

104. Cholate transport via sodium cotransport
   Cholate c [extracellular space] + 2 Sodium [extracellular space] -> Cholate c [cytosol] + 2 Sodium [cytosol]
   Genes: SLC10A1 or SLC10A2
   MetaNetX MNXR96695

105. Resistance-Nodulation-Cell Division (RND) TCDB:2.A.60.1.14
   Glutathionyl-leuc4 [cytosol] + Cholate c [extracellular space] + Bicarbonate [cytosol] -> Glutathionyl-leuc4 [extracellular space] + Cholate c [cytosol] + Bicarbonate [extracellular space]
   Genes: SLCO1A2
   MetaNetX MNXR106048

106. Resistance-Nodulation-Cell Division (RND) TCDB:2.A.60.1.14
   Glutathionyl-leuc4 [extracellular space] + Bicarbonate [extracellular space] + Histamine extracellular [cytosol] -> Glutathionyl-leuc4 [cytosol] + Bicarbonate [cytosol] + Histamine extracellular [extracellular space]
   Genes: SLCO1A2
   MetaNetX MNXR106297

107. ATP-Binding Cassette (ABC) Tcdb:3.A.1.208.15
   Glutathionyl-leuc4 [cytosol] + ATP [cytosol] + H2O [cytosol] -> Glutathionyl-leuc4 [extracellular space] + ADP [cytosol] + H+ [cytosol] + Phosphate [cytosol]
   Genes: ABCC5

108. Resistance-Nodulation-Cell Division (RND) TCDB:2.A.60.1.14
   Glutathionyl-leuc4 [extracellular space] + Bicarbonate [extracellular space] + Norepinephrine [cytosol] -> Glutathionyl-leuc4 [cytosol] + Bicarbonate [cytosol] + Norepinephrine [extracellular space]
   Genes: SLCO1A2
   MetaNetX MNXR106300

109. Resistance-Nodulation-Cell Division (RND) TCDB:2.A.60.1.14
   Glutathionyl-leuc4 [cytosol] + Glycocholate [extracellular space] + Bicarbonate [cytosol] -> Glutathionyl-leuc4 [extracellular space] + Glycocholate [cytosol] + Bicarbonate [extracellular space]
   Genes: SLCO1A2
   MetaNetX MNXR106051

110. Resistance-Nodulation-Cell Division (RND) TCDB:2.A.60.1.14
   Glutathionyl-leuc4 [extracellular space] + Bicarbonate [extracellular space] + Serotonin [cytosol] -> Glutathionyl-leuc4 [cytosol] + Bicarbonate [cytosol] + Serotonin [extracellular space]
   Genes: SLCO1A2
   MetaNetX MNXR106303

111. Resistance-Nodulation-Cell Division (RND) TCDB:2.A.60.1.14
   Chenodeoxycholate [extracellular space] + Glutathionyl-leuc4 [cytosol] + Bicarbonate [cytosol] -> Chenodeoxycholate [cytosol] + Glutathionyl-leuc4 [extracellular space] + Bicarbonate [extracellular space]
   Genes: SLCO1A2
   MetaNetX MNXR106054

112. ATP-binding Cassette (ABC) TCDB:3.A.1.208.2
   Chenodeoxycholate [cytosol] + ATP [cytosol] + H2O [cytosol] -> Chenodeoxycholate [extracellular space] + ADP [cytosol] + H+ [cytosol] + Phosphate [cytosol]
   Genes: ABCC2
   MetaNetX MNXR105414

113. Glycoside-Pentoside-Hexuronide (GPH):Cation Symporter TCDB:2.A.28.1.1
   Chenodeoxycholate [extracellular space] + 2 Sodium [extracellular space] -> Chenodeoxycholate [cytosol] + 2 Sodium [cytosol]
   Genes: SLC10A1
   MetaNetX MNXR105478

114. Formation of Sulfochenodeoxycholate
   Chenodeoxycholate + 3'-Phosphoadenylyl sulfate -> Sulfochenodeoxycholate + H+ + Adenosine 3',5'-bisphosphate  (cytosol)
   Genes: SULT2A1

115. Transport of Bile Acid, Sulfochenodeoxycholate, Active Transport
   Sulfochenodeoxycholate [cytosol] + ATP [cytosol] + H2O [cytosol] -> Sulfochenodeoxycholate [extracellular space] + ADP [cytosol] + H+ [cytosol] + Phosphate [cytosol]
   Genes: ABCC2 or ABCC3 or ABCC3 or ABCC3 or ABCC4 or ABCG2

116. Glycoside-Pentoside-Hexuronide (GPH):Cation Symporter TCDB:2.A.28.1.1
   Sulfochenodeoxycholate [extracellular space] + 2 Sodium [extracellular space] -> Sulfochenodeoxycholate [cytosol] + 2 Sodium [cytosol]
   Genes: SLC10A1
   MetaNetX MNXR105485

117. Chenodeoxycholic acid 3-sulfate transport via bicarbonate countertransport
   Sulfochenodeoxycholate [extracellular space] + Bicarbonate [cytosol] <-> Sulfochenodeoxycholate [cytosol] + Bicarbonate [extracellular space]
   Genes: SLCO1B3 or SLCO1B1

118. Bilirubin monoglucuronide transport via bicarbonate countertransport
   Bilirubin monoglucuronide [extracellular space] + Bicarbonate [cytosol] <-> Bilirubin monoglucuronide [cytosol] + Bicarbonate [extracellular space]
   Genes: SLCO1B1 or SLCO1B3
   MetaNetX MNXR96255

119. Bilirubin monoglucuronide transport MDR
   ATP [cytosol] + Bilirubin monoglucuronide [cytosol] + H2O [cytosol] -> ADP [cytosol] + Bilirubin monoglucuronide [extracellular space] + H+ [cytosol] + Phosphate [cytosol]
   Genes: ABCC1
   MetaNetX MNXR96256

120. Resistance-Nodulation-Cell Division (RND) TCDB:2.A.60.1.5
   Bilirubin monoglucuronide [extracellular space] + Reduced glutathione [cytosol] + Bicarbonate [cytosol] <-> Bilirubin monoglucuronide [cytosol] + Reduced glutathione [extracellular space] + Bicarbonate [extracellular space]
   Genes: SLCO1B1
   MetaNetX MNXR106099

121. Organic anion transporter 5 Utilized transport
   Bilirubin monoglucuronide [extracellular space] <-> Bilirubin monoglucuronide [cytosol]
   Genes: SLC22A10
   MetaNetX MNXR96257

122. Resistance-Nodulation-Cell Division (RND) TCDB:2.A.60.1.14
   Glycocholate [extracellular space] + Reduced glutathione [cytosol] + Bicarbonate [cytosol] <-> Glycocholate [cytosol] + Reduced glutathione [extracellular space] + Bicarbonate [extracellular space]
   Genes: SLCO1A2
   MetaNetX MNXR106037

123. Glycocholate transport via bicarbonate countertransport
   Glycocholate [extracellular space] + Bicarbonate [cytosol] <-> Glycocholate [cytosol] + Bicarbonate [extracellular space]
   Genes: SLCO1B3 or SLCO1A2 or SLCO1B1
   MetaNetX MNXR100070

124. Bile acid intracellular transport
   Glycocholate [extracellular space] <-> Glycocholate [cytosol]
   MetaNetX MNXR100073

125. ABC bile acid transporter
   ATP [cytosol] + Glycocholate [cytosol] + H2O [cytosol] -> ADP [cytosol] + Glycocholate [extracellular space] + H+ [cytosol] + Phosphate [cytosol]
   Genes: ABCC3 or ABCB11 or ABCC3 or ABCC3 or ABCC11
   MetaNetX MNXR100072

126. Glycocholate transport via sodium cotransport
   Glycocholate [extracellular space] + 2 Sodium [extracellular space] -> Glycocholate [cytosol] + 2 Sodium [cytosol]
   Genes: SLC10A1 or SLC10A2
   MetaNetX MNXR100071

127. Glycoside-Pentoside-Hexuronide (Gph):Cation Symporter Tcdb:2.A.28.1.1
   Glycocholate [extracellular space] + Sodium [extracellular space] -> Glycocholate [cytosol] + Sodium [cytosol]
   Genes: SLC10A1

128. Resistance-Nodulation-Cell Division (RND) TCDB:2.A.60.1.14
   S-glutathionyl-2-4-dinitrobenzene [cytosol] + Glycocholate [extracellular space] + Bicarbonate [cytosol] -> S-glutathionyl-2-4-dinitrobenzene [extracellular space] + Glycocholate [cytosol] + Bicarbonate [extracellular space]
   Genes: SLCO1A2
   MetaNetX MNXR106052

129. Resistance-Nodulation-Cell Division (RND) TCDB:2.A.60.1.14
   S-glutathionyl-2-4-dinitrobenzene [extracellular space] + Bicarbonate [extracellular space] + Histamine extracellular [cytosol] -> S-glutathionyl-2-4-dinitrobenzene [cytosol] + Bicarbonate [cytosol] + Histamine extracellular [extracellular space]
   Genes: SLCO1A2
   MetaNetX MNXR106298

130. ATP-Binding Cassette (ABC) Tcdb:3.A.1.208.15
   S-glutathionyl-2-4-dinitrobenzene [cytosol] + ATP [cytosol] + H2O [cytosol] -> S-glutathionyl-2-4-dinitrobenzene [extracellular space] + ADP [cytosol] + H+ [cytosol] + Phosphate [cytosol]
   Genes: ABCC5

131. Resistance-Nodulation-Cell Division (RND) TCDB:2.A.60.1.14
   S-glutathionyl-2-4-dinitrobenzene [extracellular space] + Bicarbonate [extracellular space] + Norepinephrine [cytosol] -> S-glutathionyl-2-4-dinitrobenzene [cytosol] + Bicarbonate [cytosol] + Norepinephrine [extracellular space]
   Genes: SLCO1A2
   MetaNetX MNXR106301

132. Resistance-Nodulation-Cell Division (RND) TCDB:2.A.60.1.14
   S-glutathionyl-2-4-dinitrobenzene [cytosol] + Cholate c [extracellular space] + Bicarbonate [cytosol] -> S-glutathionyl-2-4-dinitrobenzene [extracellular space] + Cholate c [cytosol] + Bicarbonate [extracellular space]
   Genes: SLCO1A2
   MetaNetX MNXR106049

133. Resistance-Nodulation-Cell Division (RND) TCDB:2.A.60.1.14
   S-glutathionyl-2-4-dinitrobenzene [extracellular space] + Bicarbonate [extracellular space] + Serotonin [cytosol] -> S-glutathionyl-2-4-dinitrobenzene [cytosol] + Bicarbonate [cytosol] + Serotonin [extracellular space]
   Genes: SLCO1A2
   MetaNetX MNXR106304

134. Resistance-Nodulation-Cell Division (RND) TCDB:2.A.60.1.14
   Chenodeoxycholate [extracellular space] + S-glutathionyl-2-4-dinitrobenzene [cytosol] + Bicarbonate [cytosol] -> Chenodeoxycholate [cytosol] + S-glutathionyl-2-4-dinitrobenzene [extracellular space] + Bicarbonate [extracellular space]
   Genes: SLCO1A2
   MetaNetX MNXR106055

135. Resistance-Nodulation-Cell Division (RND) TCDB:2.A.60.1.14
   S-glutathionyl-2-4-dinitrobenzene [extracellular space] + Acetylcholine [cytosol] + Bicarbonate [extracellular space] -> S-glutathionyl-2-4-dinitrobenzene [cytosol] + Acetylcholine [extracellular space] + Bicarbonate [cytosol]
   Genes: SLCO1A2
   MetaNetX MNXR106307

136. Resistance-Nodulation-Cell Division (RND) TCDB:2.A.60.1.14
   S-glutathionyl-2-4-dinitrobenzene [cytosol] + Bicarbonate [cytosol] + Taurocholic acid [extracellular space] -> S-glutathionyl-2-4-dinitrobenzene [extracellular space] + Bicarbonate [extracellular space] + Taurocholic acid [cytosol]
   Genes: SLCO1A2
   MetaNetX MNXR106058

137. Resistance-Nodulation-Cell Division (RND) TCDB:2.A.60.1.14
   S-glutathionyl-2-4-dinitrobenzene [extracellular space] + Dopamine [cytosol] + Bicarbonate [extracellular space] -> S-glutathionyl-2-4-dinitrobenzene [cytosol] + Dopamine [extracellular space] + Bicarbonate [cytosol]
   Genes: SLCO1A2
   MetaNetX MNXR106310

138. Resistance-Nodulation-Cell Division (RND) TCDB:2.A.60.1.14
   S-glutathionyl-2-4-dinitrobenzene [cytosol] + Bicarbonate [cytosol] + Taurochenodeoxycholate [extracellular space] -> S-glutathionyl-2-4-dinitrobenzene [extracellular space] + Bicarbonate [extracellular space] + Taurochenodeoxycholate [cytosol]
   Genes: SLCO1A2
   MetaNetX MNXR106061

139. Bilirubin transport via bicarbonate countertransport
   Bilirubin cytosol [extracellular space] + Bicarbonate [cytosol] <-> Bilirubin cytosol [cytosol] + Bicarbonate [extracellular space]
   Genes: SLCO1B1
   MetaNetX MNXR96261

140. Resistance-Nodulation-Cell Division (RND) TCDB:2.A.60.1.14
   Bilirubin cytosol [extracellular space] + Reduced glutathione [cytosol] + Bicarbonate [cytosol] <-> Bilirubin cytosol [cytosol] + Reduced glutathione [extracellular space] + Bicarbonate [extracellular space]
   Genes: SLCO1A2
   MetaNetX MNXR106090

141. Resistance-Nodulation-Cell Division (RND) TCDB:2.A.60.1.14
   Reduced glutathione [cytosol] + Bicarbonate [cytosol] + Taurocholic acid [extracellular space] <-> Reduced glutathione [extracellular space] + Bicarbonate [extracellular space] + Taurocholic acid [cytosol]
   Genes: SLCO1A2
   MetaNetX MNXR106038

142. Resistance-Nodulation-Cell Division (RND) TCDB:2.A.60.1.14
   Reduced glutathione [cytosol] + Bicarbonate [cytosol] + Taurochenodeoxycholate [extracellular space] <-> Reduced glutathione [extracellular space] + Bicarbonate [extracellular space] + Taurochenodeoxycholate [cytosol]
   Genes: SLCO1A2
   MetaNetX MNXR106039

143. Resistance-Nodulation-Cell Division (RND) TCDB:2.A.60.1.14
   Lithocholate [extracellular space] + Reduced glutathione [cytosol] + Bicarbonate [cytosol] <-> Lithocholate [cytosol] + Reduced glutathione [extracellular space] + Bicarbonate [extracellular space]
   Genes: SLCO1A2
   MetaNetX MNXR106040

144. Transport of Lithocholate, Active Transport
   Lithocholate [cytosol] + ATP [cytosol] + H2O [cytosol] -> Lithocholate [extracellular space] + ADP [cytosol] + H+ [cytosol] + Phosphate [cytosol]
   Genes: ABCC3 or ABCB11 or ABCC11

145. Resistance-Nodulation-Cell Division (RND) TCDB:2.A.60.1.14
   Lithocholate [extracellular space] + Glutathionyl-leuc4 [cytosol] + Bicarbonate [cytosol] -> Lithocholate [cytosol] + Glutathionyl-leuc4 [extracellular space] + Bicarbonate [extracellular space]
   Genes: SLCO1A2
   MetaNetX MNXR106063

146. Transport of Lithocholate, Sodium Symport
   Lithocholate [cytosol] + Sodium [cytosol] <-> Lithocholate [extracellular space] + Sodium [extracellular space]
   Genes: SLC10A1

147. Resistance-Nodulation-Cell Division (RND) TCDB:2.A.60.1.14
   Lithocholate [extracellular space] + S-glutathionyl-2-4-dinitrobenzene [cytosol] + Bicarbonate [cytosol] -> Lithocholate [cytosol] + S-glutathionyl-2-4-dinitrobenzene [extracellular space] + Bicarbonate [extracellular space]
   Genes: SLCO1A2
   MetaNetX MNXR106064

148. Dehydroepiandrosterone sulfate transport via bicarbonate countertransport
   Dehydroepiandrosterone sulfate [extracellular space] + Bicarbonate [cytosol] <-> Dehydroepiandrosterone sulfate [cytosol] + Bicarbonate [extracellular space]
   Genes: SLCO1B3 or SLCO2B1 or SLCO1A2 or SLCO1B1
   MetaNetX MNXR97396

149. Dheas intracellular transport
   Dehydroepiandrosterone sulfate [endoplasmic reticulum] <-> Dehydroepiandrosterone sulfate [cytosol]
   MetaNetX MNXR97397

150. Organic anion transporter 5 Utilized transport
   Dehydroepiandrosterone sulfate [extracellular space] <-> Dehydroepiandrosterone sulfate [cytosol]
   Genes: SLC22A10
   MetaNetX MNXR97397

151. Dhea Transport by ABCa11
   ATP [cytosol] + Dehydroepiandrosterone sulfate [cytosol] + H2O [cytosol] -> ADP [cytosol] + Dehydroepiandrosterone sulfate [extracellular space] + H+ [cytosol] + Phosphate [cytosol]
   Genes: ABCC11

152. Resistance-Nodulation-Cell Division (RND) TCDB:2.A.60.1.5
   Glutathionyl-leuc4 [cytosol] + Dehydroepiandrosterone sulfate [extracellular space] + Bicarbonate [cytosol] -> Glutathionyl-leuc4 [extracellular space] + Dehydroepiandrosterone sulfate [cytosol] + Bicarbonate [extracellular space]
   Genes: SLCO1B1
   MetaNetX MNXR106124

153. Resistance-Nodulation-Cell Division (RND) TCDB:2.A.60.1.14
   Glutathionyl-leuc4 [extracellular space] + Acetylcholine [cytosol] + Bicarbonate [extracellular space] -> Glutathionyl-leuc4 [cytosol] + Acetylcholine [extracellular space] + Bicarbonate [cytosol]
   Genes: SLCO1A2
   MetaNetX MNXR106306

154. Resistance-Nodulation-Cell Division (RND) TCDB:2.A.60.1.14
   Glutathionyl-leuc4 [cytosol] + Bicarbonate [cytosol] + Taurocholic acid [extracellular space] -> Glutathionyl-leuc4 [extracellular space] + Bicarbonate [extracellular space] + Taurocholic acid [cytosol]
   Genes: SLCO1A2
   MetaNetX MNXR106057

155. Resistance-Nodulation-Cell Division (RND) TCDB:2.A.60.1.14
   Glutathionyl-leuc4 [extracellular space] + Dopamine [cytosol] + Bicarbonate [extracellular space] -> Glutathionyl-leuc4 [cytosol] + Dopamine [extracellular space] + Bicarbonate [cytosol]
   Genes: SLCO1A2
   MetaNetX MNXR106309

156. Resistance-Nodulation-Cell Division (RND) TCDB:2.A.60.1.14
   Glutathionyl-leuc4 [cytosol] + Bicarbonate [cytosol] + Taurochenodeoxycholate [extracellular space] -> Glutathionyl-leuc4 [extracellular space] + Bicarbonate [extracellular space] + Taurochenodeoxycholate [cytosol]
   Genes: SLCO1A2
   MetaNetX MNXR106060

157. Estradiol glucuronide transport via bicarbonate countertransport
   17beta-estradiol 3-glucosiduronic acid [extracellular space] + Bicarbonate [cytosol] <-> 17beta-estradiol 3-glucosiduronic acid [cytosol] + Bicarbonate [extracellular space]
   Genes: SLCO1A2 or SLCO4A1 or SLCO1B3 or SLCO1B1 or SLCO1C1
   MetaNetX MNXR97952

158. 17-beta-D-glucuronide transport (ATP-dependent)
   ATP [cytosol] + 17beta-estradiol 3-glucosiduronic acid [cytosol] + H2O [cytosol] -> ADP [cytosol] + 17beta-estradiol 3-glucosiduronic acid [extracellular space] + H+ [cytosol] + Phosphate [cytosol]
   Genes: ABCC4
   MetaNetX MNXR97953

Subsystem: Transport, extracellular